Pathway: Arginine biosynthesis - Bradyrhizobium sp. Ash2021
KEGG pathway braa00220
Organism: Bradyrhizobium sp. Ash2021 (Prokaryotes > Bacteria > Alphaproteobacteria > Bradyrhizobium)
The steps and any description are KEGG's general ones. This genome's genes are matched to them by orthology.
Only part of this genome's gene assignments is listed here.
Class: Metabolism > Amino acid metabolism

Ornithine biosynthesis, glutamate => ornithine (module M00028, complete in this genome):
1) L-Glutamate => N-Acetyl-L-glutamate. Acetyl-CoA + L-Glutamate <=> CoA + N-Acetyl-L-glutamate (R00259, EC 2.3.1.1). Catalysed by glutamate N-acetyltransferase / amino-acid N-acetyltransferase: argJ (NL528_43975).
2) N-Acetyl-L-glutamate => N-Acetyl-L-glutamate 5-phosphate. ATP + N-Acetyl-L-glutamate <=> ADP + N-Acetyl-L-glutamate 5-phosphate (R02649, EC 2.7.2.8). Catalysed by acetylglutamate kinase: argB (NL528_41880).
3) N-Acetyl-L-glutamate 5-phosphate => N-Acetyl-L-glutamate 5-semialdehyde. N-Acetyl-L-glutamate 5-semialdehyde + Orthophosphate + NADP+ <=> N-Acetyl-L-glutamate 5-phosphate + NADPH + H+ (R03443, EC 1.2.1.38). Catalysed by N-acetyl-gamma-glutamyl-phosphate reductase: argC (NL528_21125).
4) N-Acetyl-L-glutamate 5-semialdehyde => N-Acetylornithine. N-Acetylornithine + 2-Oxoglutarate <=> N-Acetyl-L-glutamate 5-semialdehyde + L-Glutamate (R02283, EC 2.6.1.11). Catalysed by acetylornithine/N-succinyldiaminopimelate aminotransferase: NL528_04245, NL528_23065.
5) N-Acetylornithine => L-Ornithine. N-Acetylornithine + H2O <=> Acetate + L-Ornithine (R00669, EC 3.5.1.16). Catalysed by acetylornithine deacetylase: NL528_20395. Alternatively: N-Acetylornithine + L-Glutamate <=> L-Ornithine + N-Acetyl-L-glutamate (R02282, EC 2.3.1.35). Catalysed by glutamate N-acetyltransferase / amino-acid N-acetyltransferase: argJ.

Arginine biosynthesis, ornithine => arginine (module M00844, complete in this genome):
1) Carbamoyl phosphate + L-Ornithine => L-Citrulline. Carbamoyl phosphate + L-Ornithine <=> Orthophosphate + L-Citrulline (R01398, EC 2.1.3.3). Catalysed by ornithine carbamoyltransferase: argF (NL528_04250).
2) L-Citrulline + L-Aspartate => N-(L-Arginino)succinate. ATP + L-Citrulline + L-Aspartate <=> AMP + Diphosphate + N-(L-Arginino)succinate (R01954, EC 6.3.4.5). Catalysed by argininosuccinate synthase: argG (NL528_01785).
3) N-(L-Arginino)succinate => L-Arginine + Fumarate. N-(L-Arginino)succinate <=> Fumarate + L-Arginine (R01086, EC 4.3.2.1). Catalysed by argininosuccinate lyase: argH (NL528_07035).

Ornithine-ammonia cycle (module M00978, partly present):
1) Ammonia => L-Glutamine. ATP + L-Glutamate + Ammonia <=> ADP + Orthophosphate + L-Glutamine (R00253, EC 6.3.1.2). Catalysed by glutamine synthetase: NL528_04125, NL528_20500, glnA (NL528_25440), glnA (NL528_25910).
2) L-Glutamine => Carbamoyl phosphate. 2 ATP + L-Glutamine + HCO3- + H2O <=> 2 ADP + Orthophosphate + L-Glutamate + Carbamoyl phosphate (R00575, EC 6.3.5.5). Catalysed by carbamoyl-phosphate synthase large subunit: carB (NL528_39025); carbamoyl-phosphate synthase small subunit: carA (NL528_38945).
3) Carbamoyl phosphate => L-Citrulline. Reaction R01398 (argF), as in step 1 of module M00844.
4) L-Citrulline => N-(L-Arginino)succinate. Reaction R01954 (argG), as in step 2 of module M00844.
5) N-(L-Arginino)succinate => L-Arginine. Reaction R01086 (argH), as in step 3 of module M00844.
6) L-Arginine => CO2 + Ammonia. Reaction R13308.

Further reactions:
- N-Acetyl-L-citrulline => L-Citrulline. N-Acetyl-L-citrulline + H2O <=> Acetate + L-Citrulline (R09107, EC 3.5.1.16). Catalysed by acetylornithine deacetylase: NL528_20395.
- L-Arginine => L-Ornithine + Urea. L-Arginine + H2O <=> L-Ornithine + Urea (R00551, EC 3.5.3.1). Catalysed by arginase: rocF (NL528_42095).
- L-Glutamate <=> Ammonia. L-Glutamate + NAD+ + H2O <=> 2-Oxoglutarate + Ammonia + NADH + H+ (R00243, EC 1.4.1.2). Catalysed by glutamate dehydrogenase: NL528_35210.
- L-Glutamine => Ammonia. L-Glutamine + H2O <=> L-Glutamate + Ammonia (R00256, EC 3.5.1.2, 6.3.5.5). Catalysed by glutaminase: glsA (NL528_19475); carbamoyl-phosphate synthase large subunit: carB; carbamoyl-phosphate synthase small subunit: carA; phosphoribosylformylglycinamidine synthase subunit PurQ / glutaminase: purQ (NL528_30130).
- Urea-1-carboxylate => CO2. Urea-1-carboxylate + H2O <=> 2 CO2 + 2 Ammonia (R00005, EC 3.5.1.54). Catalysed by allophanate hydrolase: atzF (NL528_04030).
- Urea => Ammonia + HCO3-. Urea + 2 H2O <=> HCO3- + 2 Ammonia (R13420, EC 3.5.1.5). Catalysed by urease subunit alpha: ureC (NL528_40760); urease subunit beta: NL528_40765; urease subunit gamma: NL528_40775.
- 2-Oxoglutarate => L-Glutamate. L-Aspartate + 2-Oxoglutarate <=> Oxaloacetate + L-Glutamate (R00355, EC 2.6.1.1). Catalysed by aspartate aminotransferase: NL528_10685.

Modules complete in this genome:
- Ornithine biosynthesis, glutamate => ornithine (M00028)
- Arginine biosynthesis, ornithine => arginine (M00844)
